glucosylglycerol biosynthesis in an organism or community that the file does not name
Subsystem of 2_gapfilling_blastp (AuReMe/MeneVal), a genome-scale metabolic model of an organism or community that the file does not name. It holds 3 reactions and 5 genes.

- H+ + ATP + α-D-glucopyranose 1-phosphate => ADP-α-D-glucose + diphosphate in the cytosol. Glucose-1-phosphate adenylyltransferase, encoded by (c4217) or (c2278).
- glycerone phosphate + NAD(P)H + H+ => sn-glycerol 3-phosphate + NAD(P)+ in the cytosol. Glycerol-3-phosphate dehydrogenase (NAD(P)+), encoded by c4430.
- α-D-glucopyranose 1-phosphate <=> D-glucopyranose 6-phosphate in the cytosol. Phosphoglucomutase, encoded by (c0775) or (c3932).